Folate metabolism in Homo sapiens
Subsystem of blankName (saracardoso/Metabolic_Models), a genome-scale metabolic model of Homo sapiens. It holds 62 reactions and 18 genes.

- dihydrobiopterin + H+ + NADH <=> NAD+ + tetrahydrobiopterin in the cytosol. MAR03925 (EC 1.5.1.34), encoded by QDPR. PMID 7317032.
- folate + NADH => dihydrofolate + NAD+ in the cytosol. MAR04654 (EC 1.5.1.3), encoded by DHFR2 or DHFR. PMID 15153070, 1631094, 6882460. Closed in the default model.
- dihydrofolate + H+ + NADH <=> NAD+ + THF in the cytosol. MAR04332 (EC 1.5.1.3), encoded by DHFR2 or DHFR. PMID 15153070, 1631094, 6882460.
- formaldehyde + THF => 5,10-methylene-THF + H2O in the cytosol. MAR03972, no gene assigned. Closed in the default model.
- 5,10-methylene-THF + 2 H+ + NADPH => 5-methyl-THF + NADP+ in the cytosol. MAR04446 (EC 1.5.1.20), encoded by MTHFR. PMID 7920641. Closed in the default model.
- 5,10-methylene-THF + 2 H+ + NADH => 5-methyl-THF + NAD+ in the cytosol. MAR04448 (EC 1.5.1.20), encoded by MTHFR. PMID 1119805, 2383427. Closed in the default model.
- ATP + formate + THF => 10-formyl-THF + ADP + Pi in the cytosol. MAR04338 (EC 3.5.4.9, 6.3.4.3), encoded by MTHFD1. PMID 12024029, 16171773, 3053686. Closed in the default model.
- 10-formyl-THF + H2O + NADP+ => CO2 + H+ + NADPH + THF in the cytosol. MAR04336 (EC 1.5.1.6), encoded by ALDH1L2 or ALDH1L1. PMID 10204077, 12065246, 2733692, 3196754. Closed in the default model.
- 4 ATP + 4 glutamate + THF => 4 ADP + 4 H+ + pentaglutamyl-folate(THF) + 4 Pi in the cytosol. MAR08108 (EC 6.3.2.17), encoded by FPGS.
- ATP + glutamate + pentaglutamyl-folate(THF) => ADP + H+ + hexaglutamyl-folate(THF) + Pi in the cytosol. MAR08109 (EC 6.3.2.17), encoded by FPGS.
- ATP + glutamate + hexaglutamyl-folate(THF) => ADP + H+ + heptaglutamyl-folate(THF) + Pi in the cytosol. MAR08110 (EC 6.3.2.17), encoded by FPGS.
- 10-formyl-THF + H+ <=> 5,10-methenyl-THF + H2O in the cytosol. MAR04503 (EC 3.5.4.9), encoded by MTHFD1. PMID 12937168, 16171773, 3053686.
- 5,10-methenyl-THF + NH3 => 5-formiminotetrahydrofolate + H+ in the cytosol. MAR03929 (EC 4.3.1.4), encoded by FTCD. PMID 10673422, 10773664, 14697341, 15272307, 7050870. Closed in the default model.
- 5,10-methenyl-THF + NADPH => 5,10-methylene-THF + NADP+ in the cytosol. MAR04442 (EC 1.5.1.5), encoded by MTHFD1. PMID 12937168, 14597174, 15033905, 16171773, 23838, 3053686, 8218174. Closed in the default model.
- 5,10-methenyl-THF + NADH => 5,10-methylene-THF + NAD+ in the cytosol. MAR08144 (EC 1.5.1.5), encoded by MTHFD1. Closed in the default model.
- 10-formyl-THF + 4 ATP + 4 glutamate => 10-formyl-THF-glu(5) + 4 ADP + 4 H+ + 4 Pi in the cytosol. MAR07908 (EC 6.3.2.17), encoded by FPGS.
- 10-formyl-THF-glu(5) + ATP + glutamate => 10-formyl-THF-glu(6) + ADP + H+ + Pi in the cytosol. MAR07910 (EC 6.3.2.17), encoded by FPGS.
- 10-formyl-THF-glu(6) + ATP + glutamate => 10-formyl-THF-glu(7) + ADP + H+ + Pi in the cytosol. MAR07912 (EC 6.3.2.17), encoded by FPGS.
- dihydrofolate + H+ + NADPH => NADP+ + THF in the cytosol. MAR04333 (EC 1.5.1.3), encoded by DHFR2 or DHFR. PMID 15153070, 16171773, 1631094, 6882460, 962851. Closed in the default model.
- folate + NADPH <=> dihydrofolate + NADP+ in the cytosol. MAR04655 (EC 1.5.1.3), encoded by DHFR2 or DHFR. PMID 15153070, 16171773, 1631094, 4396284, 6882460, 962851.
- 4 ATP + dihydrofolate + 4 glutamate => 4 ADP + 4 H+ + pentaglutamyl-folate(DHF) + 4 Pi in the cytosol. MAR08105 (EC 6.3.2.17), encoded by FPGS.
- ATP + glutamate + pentaglutamyl-folate(DHF) => ADP + H+ + hexaglutamyl-folate(DHF) + Pi in the cytosol. MAR08106 (EC 6.3.2.17), encoded by FPGS.
- ATP + glutamate + hexaglutamyl-folate(DHF) => ADP + H+ + heptaglutamyl-folate(DHF) + Pi in the cytosol. MAR08107 (EC 6.3.2.17), encoded by FPGS.
- folate + NADPH => dihydrofolate + NADP+ in the mitochondria. MAR04656 (EC 1.5.1.3), encoded by DHFR2 or DHFR. PMID 15153070, 16171773, 1631094, 4396284, 6882460, 962851. Closed in the default model.
- dihydrofolate + H+ + NADPH => NADP+ + THF in the mitochondria. MAR04335 (EC 1.5.1.3), encoded by DHFR2 or DHFR. PMID 15153070, 16171773, 1631094, 6882460, 962851. Closed in the default model.
- glycine + NAD+ + THF => 5,10-methylene-THF + CO2 + H+ + NADH + NH3 in the mitochondria. MAR03923 (EC 1.8.1.4, 2.1.2.10), encoded by DLD and GCSH and AMT and GLDC. PMID 7916605.
- 5,10-methenyl-THF + NADPH <=> 5,10-methylene-THF + NADP+ in the mitochondria. MAR04444 (EC 1.5.1.5), encoded by MTHFD2 or MTHFD1 or MTHFD1L. PMID 12937168, 14597174, 15033905, 16171773, 23838, 3053686, 8218174.
- ATP + formate + THF => 10-formyl-THF + ADP + Pi in the mitochondria. MAR04340 (EC 3.5.4.9, 6.3.4.3), encoded by MTHFD2 or MTHFD1L or MTHFD2L. PMID 12024029, 16171773, 3053686. Closed in the default model.
- 10-formyl-THF + H+ <=> 5,10-methenyl-THF + H2O in the mitochondria. MAR04505 (EC 3.5.4.9), encoded by MTHFD2 or MTHFD1L or MTHFD2L. PMID 12937168, 16171773, 3053686.
- 5,10-methenyl-THF + NADH => 5,10-methylene-THF + NAD+ in the mitochondria. MAR04440 (EC 1.5.1.15), encoded by MTHFD2 or MTHFD2L. PMID 12024029, 1392622, 16171773, 3258307, 8218174. Closed in the default model.
- 5,10-methenyl-THF + H2O => 5-formyl-THF + H+ in the mitochondria. MAR04665 (EC 2.1.2.10), encoded by DLD and GCSH and AMT and GLDC. PMID 7916605.
- 5-formyl-THF + ATP => 5,10-methenyl-THF + ADP + Pi in the mitochondria. MAR04666 (EC 6.3.3.2), encoded by MTHFS. PMID 12207015, 12764149, 8522195.
- 10-formyl-THF + 4 ATP + 4 glutamate => 10-formyl-THF-glu(5) + 4 ADP + 4 H+ + 4 Pi in the mitochondria. MAR07909 (EC 6.3.2.17), encoded by FPGS.
- 10-formyl-THF-glu(5) + ATP + glutamate => 10-formyl-THF-glu(6) + ADP + H+ + Pi in the mitochondria. MAR07911 (EC 6.3.2.17), encoded by FPGS.
- 10-formyl-THF-glu(6) + ATP + glutamate => 10-formyl-THF-glu(7) + ADP + H+ + Pi in the mitochondria. MAR07913 (EC 6.3.2.17), encoded by FPGS.
- 4 ATP + 4 glutamate + THF => 4 ADP + 4 H+ + pentaglutamyl-folate(THF) + 4 Pi in the mitochondria. MAR08115 (EC 6.3.2.17), encoded by FPGS.
- ATP + glutamate + pentaglutamyl-folate(THF) => ADP + H+ + hexaglutamyl-folate(THF) + Pi in the mitochondria. MAR08116 (EC 6.3.2.17), encoded by FPGS.
- ATP + glutamate + hexaglutamyl-folate(THF) => ADP + H+ + heptaglutamyl-folate(THF) + Pi in the mitochondria. MAR08117 (EC 6.3.2.17), encoded by FPGS.
- 4 ATP + dihydrofolate + 4 glutamate => 4 ADP + 4 H+ + pentaglutamyl-folate(DHF) + 4 Pi in the mitochondria. MAR08112 (EC 6.3.2.17), encoded by FPGS.
- ATP + glutamate + pentaglutamyl-folate(DHF) => ADP + H+ + hexaglutamyl-folate(DHF) + Pi in the mitochondria. MAR08113 (EC 6.3.2.17), encoded by FPGS.
- ATP + glutamate + hexaglutamyl-folate(DHF) => ADP + H+ + heptaglutamyl-folate(DHF) + Pi in the mitochondria. MAR08114 (EC 6.3.2.17), encoded by FPGS.
- 5-formyl-THF + glutamate => H+ + THF + N-formyl-L-glutamate in the cytosol. MAR09726 (EC 2.1.2.5), encoded by FTCD. Closed in the default model.
- 10-formyl-THF-glu(7) + H2O => 10-formyl-THF-glu(6) + glutamate in the extracellular. MAR07922 (EC 3.4.19.9), encoded by GGH. Closed in the default model.
- 10-formyl-THF-glu(6) + H2O => 10-formyl-THF-glu(5) + glutamate in the extracellular. MAR07921 (EC 3.4.19.9), encoded by GGH. Closed in the default model.
- 10-formyl-THF-glu(5) + 4 H2O => 10-formyl-THF + 4 glutamate in the extracellular. MAR07920 (EC 3.4.19.9), encoded by GGH. Closed in the default model.
- 10-formyl-THF-glu(7) + H2O => 10-formyl-THF-glu(6) + glutamate in the lysosome. MAR07925 (EC 3.4.19.9), encoded by GGH.
- 10-formyl-THF-glu(6) + H2O => 10-formyl-THF-glu(5) + glutamate in the lysosome. MAR07919 (EC 3.4.19.9), encoded by GGH.
- 10-formyl-THF-glu(5) + 4 H2O => 10-formyl-THF + 4 glutamate in the lysosome. MAR07916 (EC 3.4.19.9), encoded by GGH.
- H2O + heptaglutamyl-folate(DHF) => glutamate + hexaglutamyl-folate(DHF) in the extracellular. MAR08139 (EC 3.4.19.9), encoded by GGH.
- H2O + hexaglutamyl-folate(DHF) => glutamate + pentaglutamyl-folate(DHF) in the extracellular. MAR08135 (EC 3.4.19.9), encoded by GGH.
- 4 H2O + pentaglutamyl-folate(DHF) => dihydrofolate + 4 glutamate in the extracellular. MAR08129 (EC 3.4.19.9), encoded by GGH.
- H2O + heptaglutamyl-folate(DHF) => glutamate + hexaglutamyl-folate(DHF) in the lysosome. MAR08140 (EC 3.4.19.9), encoded by GGH.
- H2O + hexaglutamyl-folate(DHF) => glutamate + pentaglutamyl-folate(DHF) in the lysosome. MAR08136 (EC 3.4.19.9), encoded by GGH.
- 4 H2O + pentaglutamyl-folate(DHF) => dihydrofolate + 4 glutamate in the lysosome. MAR08130 (EC 3.4.19.9), encoded by GGH.
- H2O + heptaglutamyl-folate(THF) => glutamate + hexaglutamyl-folate(THF) in the extracellular. MAR08141 (EC 3.4.19.9), encoded by GGH. Closed in the default model.
- H2O + hexaglutamyl-folate(THF) => glutamate + pentaglutamyl-folate(THF) in the extracellular. MAR08137 (EC 3.4.19.9), encoded by GGH. Closed in the default model.
- 4 H2O + pentaglutamyl-folate(THF) => 4 glutamate + THF in the extracellular. MAR08132 (EC 3.4.19.9), encoded by GGH. Closed in the default model.
- H2O + heptaglutamyl-folate(THF) => glutamate + hexaglutamyl-folate(THF) in the lysosome. MAR08142 (EC 3.4.19.9), encoded by GGH.
- H2O + hexaglutamyl-folate(THF) => glutamate + pentaglutamyl-folate(THF) in the lysosome. MAR08138 (EC 3.4.19.9), encoded by GGH.
- 4 H2O + pentaglutamyl-folate(THF) => 4 glutamate + THF in the lysosome. MAR08133 (EC 3.4.19.9), encoded by GGH.
- 5-formyl-THF + ATP => 5,10-methenyl-THF + ADP + Pi in the cytosol. MAR08143 (EC 6.3.3.2), encoded by MTHFS.
- formate + NAD+ => CO2 + NADH in the cytosol. MAR08758 (EC 1.5.1.6), encoded by ALDH1L2 or ALDH1L1. Closed in the default model.

Genes: DLD, GCSH, AMT, GLDC, QDPR, FTCD, DHFR2, DHFR, ALDH1L2, ALDH1L1, MTHFD1, MTHFD2, MTHFD1L, MTHFD2L, MTHFR, MTHFS, FPGS, GGH